Cell wall biosynthesis in Escherichia coli AI27
Subsystem of AGORA2 Escherichia coli AI27, a genome-scale metabolic model of Escherichia coli AI27, version 2.01. It holds 40 reactions and 36 genes.

1. R07384
   CMP + 2 H+ + Plasmenylethanolamine ⇌ 1-Alkenyl-2-acylglycerol + CDP-ethanolamine(1-)  (cytosol)
   Genes: ECAI27_RS07105 or WP_000964131.1

2. Ethanolamine ammonia-lyase, EC 4.3.1.7
   Ethanolamine → Acetaldehyde + Ammonium  (cytosol)
   Genes: (ECAI27_RS04805 or WP_000769961.1) or ECAI27_RS04800 or (WP_000423729.1 or ECAI27_RS16080)

3. Ethanolamine phosphorylase, EC 4.99.1.-
   Ethanolamine + phosphate → (2-Aminoethyl)phosphonate + Hydrogen peroxide  (cytosol)
   Genes: ECAI27_RS08065

4. glucosamine-1-phosphate N-acetyltransferase, EC 2.3.1.157
   Acetyl-CoA + D-Glucosamine 1-phosphate → N-Acetyl-D-glucosamine 1-phosphate + CoA + H+  (cytosol)
   Genes: 1089445.3.991_5_4.peg

5. glutamine synthetase (uaaAgld), EC 6.3.1.2
   ATP + Ammonium + Undecaprenyl-diphospho-N-acetylmuramoyl-(N-acetylglucosamine)-L-alanyl-D-glutamyl-L-lysyl-D-alanyl-D-alanine → ADP + H+ + phosphate + Undecaprenyl-diphospho-N-acetylmuramoyl-(N-acetylglucosamine)-L-alanyl-D-glutaminyl-L-lysyl-D-alanyl-D-alanine  (cytosol)
   Genes: ECAI27_RS14655

6. 3-hydroxybutyryl-CoA dehydrogenase, EC 1.1.1.157
   3-hydroxyadipyl-CoA + NAD+ → 2 H+ + NADH + 3-Oxoadipyl-CoA  (cytosol)

7. Hexadecanoyl(palmitoyl)-glycerol-3-phosphate O-acyltransferase
   Glycerol 3-phosphate + fa6coa,Iso-C16:0 CoA Isohexadecanoyl-CoA ⇌ 1-hexadecanoyl-sn-glycerol 3-phosphate + CoA  (cytosol)
   Genes: (ECAI27_RS09820 or WP_001272796.1) or (ECAI27_RS16280 and ECAI27_RS09325)

8. phosphoglucosamine mutase, EC 5.4.2.10
   D-Glucosamine 1-phosphate ⇌ D-Glucosamine 6-phosphate  (cytosol)
   Genes: 1089445.3.2107_3.peg

9. Stearoyl-glycerol-3-phosphate O-acyltransferase
   Glycerol 3-phosphate + Stearoyl-CoA (n-C18:0CoA) → 1-octadecanoyl-sn-glycerol 3-phosphate + CoA  (cytosol)
   Genes: (WP_001272796.1 or ECAI27_RS09820) or (ECAI27_RS16280 and ECAI27_RS09325)

10. Tetradecanoyl-CoA(myristoyl)-glycerol-3-phosphate O-acyltransferase
   Glycerol 3-phosphate + Tetradecanoyl-CoA (n-C14:0CoA) ⇌ 1-tetradecanoyl-sn-glycerol 3-phosphate + CoA  (cytosol)
   Genes: (WP_001272796.1 or ECAI27_RS09820) or (ECAI27_RS09325 and ECAI27_RS16280)

11. dTDP-4-amino-4,6-dideoxy-D-glucose transaminase, EC 2.6.1.59
   dTDP-4-dehydro-6-deoxy-alpha-D-glucose(2-) + L-glutamate → 2-Oxoglutarate + dTDP-4-amino-4,6-dideoxy-D-galactose  (cytosol)
   Genes: ECAI27_RS13890

12. dTDP-4-amino-4,6-dideoxy-D-glucose acetyltransferase, EC 2.3.1.210
   Acetyl-CoA + dTDP-4-amino-4,6-dideoxy-D-galactose → CoA + dTDP-4-acetamido-4,6-dideoxy-D-galactose + H+  (cytosol)
   Genes: ECAI27_RS13895

13. DTDP-4-Dehydrorhamnose 3, 5-Epimerase, EC 5.1.3.13
   dTDP-4-dehydro-6-deoxy-alpha-D-glucose(2-) → dTDP-4-dehydro-6-deoxy-L-mannose(2-)  (cytosol)

14. myristoyl-lipoteichoic acid synthesis (n=24), linked, N-acetylglucosamine substituted, EC 2.7.8.-
   Myristoyllipoteichoic acid (n=24), linked, unsubstituted + 24 UDP-N-acetyl-alpha-D-glucosamine(2-) ⇌ 24 H+ + Myristoyllipoteichoic acid (n=24), linked, N-acetyl-D-glucosamine + 24 UDP  (cytosol)
   Genes: ECAI27_RS13925

15. palmitoyl-lipoteichoic acid synthesis (n=24), linked, N-acetylglucosamine substituted, EC 2.7.8.-
   Palmitoyllipoteichoic acid (n=24), linked, unsubstituted + 24 UDP-N-acetyl-alpha-D-glucosamine(2-) ⇌ 24 H+ + Palmitoyllipoteichoic acid (n=24), linked, N-acetyl-D-glucosamine + 24 UDP  (cytosol)
   Genes: ECAI27_RS13925

16. stearoyl-lipoteichoic acid synthesis (n=24), linked, N-acetylglucosamine substituted, EC 2.7.8.-
   Stearoyllipoteichoic acid (n=24), linked, unsubstituted + 24 UDP-N-acetyl-alpha-D-glucosamine(2-) ⇌ 24 H+ + Stearoyllipoteichoic acid (n=24), linked, N-acetyl-D-glucosamine + 24 UDP  (cytosol)
   Genes: ECAI27_RS13925

17. anteisopentadecanoyl-lipoteichoic acid synthesis (n=24), linked, N-acetylglucosamine substituted, EC 2.7.8.-
   Anteisopentadecanoyllipoteichoic acid (n=24), linked, unsubstituted + 24 UDP-N-acetyl-alpha-D-glucosamine(2-) ⇌ Anteisopentadecanoyllipoteichoic acid (n=24), linked, N-acetyl-D-glucosamine + 24 H+ + 24 UDP  (cytosol)
   Genes: ECAI27_RS13925

18. anteisoheptadecanoyl-lipoteichoic acid synthesis (n=24), linked, N-acetylglucosamine substituted, EC 2.7.8.-
   Anteisoheptadecanoyllipoteichoic acid (n=24), linked, unsubstituted + 24 UDP-N-acetyl-alpha-D-glucosamine(2-) ⇌ Anteisoheptadecanoyllipoteichoic acid (n=24), linked, N-acetyl-D-glucosamine + 24 H+ + 24 UDP  (cytosol)
   Genes: ECAI27_RS13925

19. isotetradecanoyl-lipoteichoic acid synthesis (n=24), linked, N-acetylglucosamine substituted, EC 2.7.8.-
   Isotetradecanoyllipoteichoic acid (n=24), linked, unsubstituted + 24 UDP-N-acetyl-alpha-D-glucosamine(2-) ⇌ 24 H+ + Isotetradecanoyllipoteichoic acid (n=24), linked, N-acetyl-D-glucosamine + 24 UDP  (cytosol)
   Genes: ECAI27_RS13925

20. isopentadecanoyl-lipoteichoic acid synthesis (n=24), linked, N-acetylglucosamine substituted, EC 2.7.8.-
   Isopentadecanoyllipoteichoic acid (n=24), linked, unsubstituted + 24 UDP-N-acetyl-alpha-D-glucosamine(2-) ⇌ 24 H+ + Isopentadecanoyllipoteichoic acid (n=24), linked, N-acetyl-D-glucosamine + 24 UDP  (cytosol)
   Genes: ECAI27_RS13925

21. isohexadecanoyl-lipoteichoic acid synthesis (n=24), linked, N-acetylglucosamine substituted, EC 2.7.8.-
   Isohexadecanoyllipoteichoic acid (n=24), linked, unsubstituted + 24 UDP-N-acetyl-alpha-D-glucosamine(2-) ⇌ 24 H+ + Isohexadecanoyllipoteichoic acid (n=24), linked, N-acetyl-D-glucosamine + 24 UDP  (cytosol)
   Genes: ECAI27_RS13925

22. isoheptadecanoyl-lipoteichoic acid synthesis (n=24), linked, N-acetylglucosamine substituted, EC 2.7.8.-
   Isoheptadecanoyllipoteichoic acid (n=24), linked, unsubstituted + 24 UDP-N-acetyl-alpha-D-glucosamine(2-) ⇌ 24 H+ + Isoheptadecanoyllipoteichoic acid (n=24), linked, N-acetyl-D-glucosamine + 24 UDP  (cytosol)
   Genes: ECAI27_RS13925

23. teichuronic acid n=45 unlinked GalNAc-GlcA repeated
   45 UDP-N-acetyl-D-galactosamine(2-) + 45 UDP-D-glucuronate ⇌ 45 H+ + teichuronic acid (GlcA + GalNac, 45 repeating unit) + 45 UDP + 45 UMP  (cytosol)
   Genes: unknown genes and ECAI27_RS09100 and unknown genes

24. UDP-N-acetylenolpyruvoylglucosamine reductase, EC 1.1.1.158
   H+ + NADPH + UDP-N-acetyl-3-O-(1-carboxyvinyl)-D-glucosamine → NADP+ + UDP-N-acetylmuramate  (cytosol)
   Genes: ECAI27_RS06825 or WP_001016682.1

25. UDP-N-acetylmuramoyl-L-alanine synthetase, EC 6.3.2.8
   L-alanine + ATP + UDP-N-acetylmuramate → ADP + H+ + phosphate + UDP-N-acetylmuramoyl-L-alanine  (cytosol)
   Genes: ECAI27_RS07085 or (WP_000044882.1 or WP_000919226.1)

26. UDP-N-acetylmuramoyl-L-alanyl-D-glutamate synthetase, EC 6.3.2.9
   ATP + D-Glutamate + UDP-N-acetylmuramoyl-L-alanine → ADP + H+ + phosphate + UDP-N-acetylmuramoyl-L-alanyl-D-glutamate  (cytosol)
   Genes: ECAI27_RS07100

27. UDP-N-acetylmuramoyl-L-alanyl-D-glutamate:L-lysine ligase
   ATP + L-lysine + UDP-N-acetylmuramoyl-L-alanyl-D-glutamate ⇌ ADP + H+ + phosphate + UDP-N-acetylmuramoyl-L-alanyl-alpha-D-glutamyl-L-lysine  (cytosol)
   Genes: WP_000192748.1 or ECAI27_RS04445

28. UDP-N-acetylmuramoyl-L-alanyl-D-glutamyl-meso-2,6-diaminopimelate synthetase, EC 6.3.2.13
   meso-2,6-Diaminoheptanedioate + ATP + UDP-N-acetylmuramoyl-L-alanyl-D-glutamate → ADP + H+ + phosphate + UDP-N-acetylmuramoyl-L-alanyl-D-gamma-glutamyl-meso-2,6-diaminopimelate  (cytosol)
   Genes: ECAI27_RS07115

29. UDP-N-acetylmuramoyl-L-alanyl-D-glutamyl-meso-2,6-diaminopimeloyl-D-alanyl-D-alanine synthetase, EC 6.3.2.15
   D-Alanyl-D-alanine + ATP + UDP-N-acetylmuramoyl-L-alanyl-D-gamma-glutamyl-meso-2,6-diaminopimelate → ADP + H+ + phosphate + UDP-N-acetylmuramoyl-L-alanyl-D-glutamyl-meso-2,6-diaminopimeloyl-D-alanyl-D-alanine  (cytosol)

30. phospho-N-acetylmuramoyl-pentapeptide-transferase (meso-2,6-diaminopimelate), EC 2.7.8.13
   Undecaprenyl phosphate + UDP-N-acetylmuramoyl-L-alanyl-D-glutamyl-meso-2,6-diaminopimeloyl-D-alanyl-D-alanine → Undecaprenyl-diphospho-N-acetylmuramoyl-L-alanyl-D-glutamyl-meso-2,6-diaminopimeloyl-D-alanyl-D-alanine + UMP  (cytosol)
   Genes: WP_000964131.1 or ECAI27_RS07105

31. UDP-N-acetylglucosamine-N-acetylmuramyl-(pentapeptide)pyrophosphoryl-undecaprenol N-acetylglucosamine transferase, EC 2.4.1.227
   UDP-N-acetyl-alpha-D-glucosamine(2-) + Undecaprenyl-diphospho-N-acetylmuramoyl-L-alanyl-D-glutamyl-meso-2,6-diaminopimeloyl-D-alanyl-D-alanine → H+ + Undecaprenyl-diphospho-N-acetylmuramoyl-(N-acetylglucosamine)-L-ala-D-glu-meso-2,6-diaminopimeloyl-D-ala-D-ala + UDP  (cytosol)
   Genes: WP_000016559.1 or ECAI27_RS07090

32. glutamine synthetase (uaagmda), EC 6.3.1.2
   ATP + Ammonium + Undecaprenyl-diphospho-N-acetylmuramoyl-(N-acetylglucosamine)-L-ala-D-glu-meso-2,6-diaminopimeloyl-D-ala-D-ala → ADP + H+ + phosphate + Undecaprenyl-diphospho-N-acetylmuramoyl-(N-acetylglucosamine)-L-alanyl-D-glutaminyl-meso-2,6-diaminopimeloyl-D-alanyl-D-alanine  (cytosol)
   Genes: ECAI27_RS14655

33. Peptidoglycan subunit synthesis
   Peptidoglycan polymer (n-1 subunits) + H+ + Undecaprenyl-diphospho-N-acetylmuramoyl-(N-acetylglucosamine)-L-ala-D-glu-meso-2,6-diaminopimeloyl-D-ala-D-ala → Peptidoglycan polymer (n subunits) + CO2 + Undecaprenyl diphosphate  (cytosol)
   Genes: ECAI27_RS13495

34. undecaprenyl-diphosphatase, EC 3.6.1.27
   H2O + Undecaprenyl diphosphate → H+ + phosphate + Undecaprenyl phosphate  (cytosol)
   Genes: WP_001440570.1 or ECAI27_RS09315 or WP_001305111.1

35. UDP-N-acetylglucosamine:undecaprenylphosphate N-acetylglucosamine -1-phosphate transferase, EC 2.7.8.33
   UDP-N-acetyl-alpha-D-glucosamine(2-) + Undecaprenyl phosphate → UMP + Undecaprenyl diphospho N-acetyl-glucosamine  (cytosol)
   Genes: ECAI27_RS13925

36. phospho-N-acetylmuramoyl-pentapeptide-transferase (gamma-glutamate), EC 2.7.8.13
   UDP-N-acetylmuramoyl-L-alanyl-gamma-D-glutamyl-L-lysyl-D-alanyl-D-alanine + Undecaprenyl phosphate → Undecaprenyl-diphospho-N-acetylmuramoyl-L-alanyl-gamma-D-glutamyl-L-lysyl-D-alanyl-D-alanine + UMP  (cytosol)
   Genes: WP_000964131.1 or ECAI27_RS07105

37. UDP-N-acetylglucosamine-N-acetylmuramyl-(pentapeptide)pyrophosphoryl-undecaprenol N-acetylglucosamine transferase, EC 2.4.1.227
   Undecaprenyl-diphospho-N-acetylmuramoyl-L-alanyl-gamma-D-glutamyl-L-lysyl-D-alanyl-D-alanine + UDP-N-acetyl-alpha-D-glucosamine(2-) → H+ + Undecaprenyl-diphospho-N-acetylmuramoyl-(N-acetylglucosamine)-L-alanyl-gamma-D-glutamyl-L-lysyl-D-alanyl-D-alanine + UDP  (cytosol)
   Genes: ECAI27_RS07090 or WP_000016559.1

38. glutamine synthetase (uaaGgla), EC 6.3.1.2
   ATP + Ammonium + Undecaprenyl-diphospho-N-acetylmuramoyl-(N-acetylglucosamine)-L-alanyl-gamma-D-glutamyl-L-lysyl-D-alanyl-D-alanine → ADP + H+ + phosphate + Undecaprenyl-diphospho-N-acetylmuramoyl-(N-acetylglucosamine)-L-alanyl-D-isoglutaminyl-L-lysyl-D-alanyl-D-alanine  (cytosol)
   Genes: ECAI27_RS14655

39. Undecaprenyl diphosphate synthase, EC 2.5.1.31
   Farnesyl diphosphate + 8 Isopentenyl diphosphate → 8 Diphosphate + Undecaprenyl diphosphate  (cytosol)
   Genes: ECAI27_RS13380

40. URFGTT, EC 2.1.1.-
   2-Octaprenyl-6-methoxy-1,4-benzoquinone + S-Adenosyl-L-methionine → 2-Octaprenyl-3-methyl-6-methoxy-1,4-benzoquinone + S-Adenosyl-L-homocysteine + H+  (cytosol)
   Genes: 1089445.3.3352_13.peg